AGORA2 Escherichia coli MS 69 1: Xenobiotics metabolism
Organism: Escherichia coli MS 69 1
36 reactions and 49 genes.

1. 2-Aryl-2-methylmalonate carboxy-lyase
   2-Aryl-2-methylmalonate + H+ <-> 2-Arylpropionate + CO2  (cytosol)
   Genes: WP_001283466.1 or HMPREF9534_RS08890

2. alcophosphamide:NAD+ oxidoreductase
   Aldophosphamide + H+ + NADH <-> Alcophosphamide + NAD+  (cytosol)
   Genes: WP_032157698.1 or WP_001058802.1 or HMPREF9534_RS17985 or WP_000234745.1 or WP_000645196.1 or WP_000737339.1 or WP_001445808.1 or HMPREF9534_RS05000 or HMPREF9534_RS05570 or WP_001288714.1 or HMPREF9534_RS07400 or HMPREF9534_RS09275 or HMPREF9534_RS10675

3. 2-carboxybenzaldehyde dehydrogenase
   H2O + NAD+ + o-Formylbenzoic acid <-> 2 H+ + NADH + Phthalate  (cytosol)
   Genes: WP_000799956.1 or HMPREF9534_RS20985 or WP_001289165.1

4. Cyclohexylamine:oxygen oxidoreductase (deaminating)
   Cyclohexylamine + H2O + O2 -> Cyclohexanone + Hydrogen peroxide + Ammonium  (cytosol)
   Genes: HMPREF9534_RS06245 or WP_001094402.1

5. (1-Hydroxycyclohexan-1-yl)acetyl-CoA cyclohexanone-lyase
   (1-Hydroxycyclohexan-1-yl)acetyl-CoA <-> Acetyl-CoA + Cyclohexanone + H+  (cytosol)
   Genes: HMPREF9534_RS04705 or WP_001013507.1

6. cis-3-Chloro-2-propene-1-ol:NAD+ oxidoreductase
   cis-3-Chloro-2-propene-1-ol + NAD+ <-> cis-3-Chloroallyl aldehyde + H+ + NADH  (cytosol)
   Genes: WP_000645196.1 or WP_000234745.1 or WP_032157698.1 or HMPREF9534_RS17985 or WP_001058802.1 or HMPREF9534_RS09275 or HMPREF9534_RS10675 or WP_000737339.1 or WP_001445808.1 or HMPREF9534_RS05000 or HMPREF9534_RS05570 or WP_001288714.1 or HMPREF9534_RS07400

7. Cephalosporin-C acetylhdrolase
   Cephalosporin C + H2O <-> Acetate + Deacetylcephalosporin C + H+  (cytosol)
   Genes: WP_001445784.1

8. Malonyl-CoA:3,4-dichloroaniline N-malonyltransferase
   3,4-Dichloroaniline + Malonyl-CoA <-> N-(3,4-Dichlorophenyl)-malonamate + CoA  (cytosol)
   Genes: HMPREF9534_RS04595 or WP_000187884.1

9. Dichloromethane chloride-lyase (chloride-hydrolysing)
   Dichloromethane + H2O <-> 2 Hydrochloric Acid + formaldehyde  (cytosol)
   Genes: HMPREF9534_RS04085 or WP_000281680.1 or HMPREF9534_RS12925

10. formaldehyde:NAD+ oxidoreductase (mycothiol-formylating)
   formaldehyde + Mycothiol + NAD+ <-> H+ + NADH + S-Formylmycothiol  (cytosol)
   Genes: WP_000799956.1 or HMPREF9534_RS20985 or WP_001289165.1

11. 5,6-dihydro-5-fluorouracil amidohydrolase
   5,6-Dihydro-5-fluorouracil + H2O <-> alpha-Fluoro-beta-ureidopropionic acid + H+  (cytosol)
   Genes: HMPREF9534_RS09070 or HMPREF9534_RS22945

12. 5-deoxy-5-fluorocytidine aminohydrolase
   5-Deoxy-5-fluorocytidine + H2O + H+ <-> 5-Deoxy-5-fluorouridine + Ammonium  (cytosol)
   Genes: HMPREF9534_RS17085

13. N-Formimino-L-aspartate iminohydrolase
   H2O + N-Formimino-L-aspartate <-> N-Formyl-L-aspartate + Ammonium  (cytosol)
   Genes: HMPREF9534_RS17020

14. ATP:5-fluorodeoxyuridine 5-phosphotransferase
   5-Fluorodeoxyuridine + ATP <-> 5-Fluorodeoxyuridine monophosphate + ADP  (cytosol)
   Genes: WP_001173677.1

15. ATP:5-fluorouridine 5-phosphotransferase
   5-Fluorouridine + ATP <-> 5-Fluorouridine monophosphate + ADP  (cytosol)
   Genes: HMPREF9534_RS00125 or WP_000808347.1

16. 5-fluorouridine monophosphate:diphosphate phospho-alpha-D-ribosyl-transferase
   5-Fluorouracil + H+ + 5-Phospho-alpha-D-ribose 1-diphosphate <-> 5-Fluorouridine monophosphate + Diphosphate  (cytosol)
   Genes: HMPREF9534_RS07765 or WP_000334221.1

17. ATP:guanidinoethyyl-methyl-phosphate phosphotransferase
   ATP + Guanidinoethyl methyl phosphate <-> ADP + H+ + N-Phosphoguanidinoethyl methyl phosphate  (cytosol)
   Genes: WP_001296288.1 or HMPREF9534_RS06620

18. 3-(hydroxyamino)phenol hydroxymutase
   3-Hydroxyaminophenol <-> Aminohydroquinone  (cytosol)
   Genes: WP_000710398.1

19. 4-Hydroxybenzoylformate carboxy-lyase
   4-Hydroxybenzoylformate + H+ <-> 4-Hydroxybenzaldehyde (iJN746) + CO2  (cytosol)
   Genes: HMPREF9534_RS02515

20. Trichloroethanol:NAD+ Oxidoreductase, EC 1.1.1.1
   Chloral Hydrate + H+ + NADH -> Trichloroethanol + H2O + NAD+  (cytosol)
   Genes: WP_000234745.1 or WP_000645196.1 or HMPREF9534_RS17985 or WP_001058802.1 or WP_032157698.1 or HMPREF9534_RS09275 or HMPREF9534_RS10675 or WP_001288714.1 or HMPREF9534_RS05570 or WP_000737339.1 or WP_001445808.1 or HMPREF9534_RS05000 or HMPREF9534_RS07400
   KEGG R07105

21. 4-Hydroxymethylsalicylaldehyde: NAD+ Oxidoreductase
   2-Hydroxy-4-hydroxymethyl-benzaldehyde + H2O + NAD+ <-> 4-Hydroxymethylsalicylate + 2 H+ + NADH  (cytosol)
   Genes: WP_000799956.1 or HMPREF9534_RS20985 or WP_001289165.1

22. 1-Hydroxy-2-naphthaldehyde: NAD+ Oxidoreductase
   1-Hydroxy-2-naphthaldehyde + H2O + NAD+ <-> 1-Hydroxy-2-naphthoate + 2 H+ + NADH  (cytosol)
   Genes: WP_000799956.1 or WP_001289165.1 or HMPREF9534_RS20985

23. 2-hydroxy-6-oxocyclohexane-1-carbonyl-CoA hydrolase (decyclizing)
   6-Oxo-2-hydroxycyclohexane-1-carboxyl-CoA + H2O <-> 3-Hydroxypimelyl-CoA + H+  (cytosol)
   Genes: HMPREF9534_RS04720 or WP_000425470.1 or HMPREF9534_RS14950 or WP_000419034.1

24. 4-hydroxy-5-phenyltetrahydro-1,3-oxazin-2-one:NAD+ oxidoreductase
   4-Hydroxy-5-phenyltetrahydro-1,3-oxazin-2-one + NAD+ <-> 5-Phenyl-1,3-oxazinane-2,4-dione + H+ + NADH  (cytosol)
   Genes: WP_000234745.1 or WP_000645196.1 or WP_032157698.1 or WP_001058802.1 or HMPREF9534_RS17985 or HMPREF9534_RS10675 or HMPREF9534_RS09275 or HMPREF9534_RS07400 or HMPREF9534_RS05000 or WP_000737339.1 or WP_001445808.1 or WP_001288714.1 or HMPREF9534_RS05570

25. 3-Isopropylbut-3-enoyl-CoA thioesterase
   3-Isopropylbut-3-enoyl-CoA + H2O <-> 3-Isopropylbut-3-enoic acid + CoA + 2 H+  (cytosol)
   Genes: HMPREF9534_RS04720 or WP_000419034.1 or WP_000425470.1 or HMPREF9534_RS14950

26. 2-Ketocyclohexane-1-carboxyl-CoA Hydrolase
   2-Oxocyclohexane-1-carbonyl-CoA + H2O <-> 2 H+ + Pimeloyl-CoA  (cytosol)
   Genes: WP_000419034.1 or WP_000425470.1 or HMPREF9534_RS14950 or HMPREF9534_RS04720

27. ATP:5-methyldeoxycytidine-5-phosphate phosphotransferase
   ATP + Deoxy-5-methylcytidylate <-> 5-Methyldeoxycytidine diphosphate + ADP  (cytosol)
   Genes: WP_000224570.1

28. 3-Methylsalicylaldehyde: NAD+ Oxidoreductase
   H2O + 2-Hydroxy-3-methylbenzaldehyde + NAD+ <-> 3-Methylsalicylate + 2 H+ + NADH  (cytosol)
   Genes: HMPREF9534_RS20985 or WP_001289165.1 or WP_000799956.1

29. 1-Naphthaldehyde: NAD+ Oxidoreductase
   1-Naphthaldehyde + H2O + NAD+ <-> alpha-Naphthoic acid + 2 H+ + NADH  (cytosol)
   Genes: WP_000799956.1 or WP_001289165.1 or HMPREF9534_RS20985

30. 2-Naphthaldehyde: NAD+ Oxidoreductase
   2-Naphthaldehyde + H2O + NAD+ <-> beta-Naphthoic acid + 2 H+ + NADH  (cytosol)
   Genes: WP_000799956.1 or HMPREF9534_RS20985 or WP_001289165.1

31. Penicillin hydrolase
   H2O + Penicillin <-> H+ + Penicilloic acid  (cytosol)
   Genes: HMPREF9534_RS22945 or HMPREF9534_RS09070

32. Penicillin G Hydrolase
   H2O + Penicillin G -> Benzylpenicilloic acid + H+  (cytosol)
   Genes: HMPREF9534_RS09070 or HMPREF9534_RS22945

33. 2-phenyl-1,3-propanediol monocarbamate:NAD+ oxidoreductase
   2-Phenyl-1,3-propanediol monocarbamate + NAD+ <-> 3-Carbamoyl-2-phenylpropionaldehyde + H+ + NADH  (cytosol)
   Genes: WP_000645196.1 or WP_000234745.1 or WP_001058802.1 or HMPREF9534_RS17985 or WP_032157698.1 or HMPREF9534_RS09275 or HMPREF9534_RS10675 or WP_001288714.1 or HMPREF9534_RS05570 or WP_000737339.1 or WP_001445808.1 or HMPREF9534_RS05000 or HMPREF9534_RS07400

34. trans-3-Chloro-2-propene-1-ol:NAD+ oxidoreductase
   NAD+ + trans-3-Chloro-2-propene-1-ol <-> H+ + NADH + trans-3-Chloroallyl aldehyde  (cytosol)
   Genes: HMPREF9534_RS09275 or HMPREF9534_RS10675 or WP_001288714.1 or HMPREF9534_RS05570 or HMPREF9534_RS05000 or WP_000737339.1 or WP_001445808.1 or HMPREF9534_RS07400 or WP_000234745.1 or WP_000645196.1 or HMPREF9534_RS17985 or WP_001058802.1 or WP_032157698.1

35. 6-thioinosine 5-monophosphate:NAD+ oxidoreductase
   6-Thioinosine 5-monophosphate + H2O + NAD+ <-> 6-Thioxanthine 5-monophosphate + H+ + NADH  (cytosol)
   Genes: WP_001296289.1

36. ATP:viomycin O-phosphotransferase
   ATP + Viomycin <-> ADP + H+ + O-Phosphoviomycin  (cytosol)
   Genes: WP_000002913.1 or HMPREF9534_RS13510